One subsystem of AGORA2 Streptococcus mutans SA38, a genome-scale metabolic model of Streptococcus mutans SA38, version 2.01: 105 reactions and 7 genes.

reaction | equation | compartment | EC | gene rule | PMID
10-methyl-undecanoyl-ACPmalonyl-[acyl-carrier-protein] C-acyltransferase (decarboxylating) | 10-methyl-undecanoyl-ACP + proton + Malonyl-[acyl-carrier protein] => 12-methyl-3-oxo-tridecanoyl-ACP + acyl carrier protein + Carbon dioxide | cytosol | 2.3.1.41 | SMU103_RS00205 and (SMU103_RS05700 or SMU103_RS06480) | -
12-methyl-3-oxo-tridecanoyl-ACPNADP+ oxidoreductase | 12-methyl-3-oxo-tridecanoyl-ACP + proton + Nicotinamide adenine dinucleotide phosphate - reduced <=> 12-methyl-3-hydroxy-tridecanoyl-ACP + Nicotinamide adenine dinucleotide phosphate | cytosol | 1.1.1.100 | SMU103_RS06475 | -
12-methyl-tridecanoyl-ACPmalonyl-[acyl-carrier-protein] C-acyltransferase (decarboxylating) | 12-methyl-tridecanoyl-ACP + proton + Malonyl-[acyl-carrier protein] => 14-methyl-3-oxo-pentadecanoyl-ACP + acyl carrier protein + Carbon dioxide | cytosol | 2.3.1.41 | (SMU103_RS06480 or SMU103_RS05700) and SMU103_RS00205 | -
14-methyl-3-oxo-pentadecanoyl-ACPNADP+ oxidoreductase | 14-methyl-3-oxo-pentadecanoyl-ACP + proton + Nicotinamide adenine dinucleotide phosphate - reduced <=> 14-methyl-3-hydroxy-pentadecanoyl-ACP + Nicotinamide adenine dinucleotide phosphate | cytosol | 1.1.1.100 | SMU103_RS06475 | -
2-methylpropionyl-ACPmalonyl-[acyl-carrier-protein] C-acyltransferase (decarboxylating) | 2-methylpropionyl-ACP,isobutyryl-ACP + proton + Malonyl-[acyl-carrier protein] => 4-methyl-3-oxo-pentanoyl-ACP + acyl carrier protein + Carbon dioxide | cytosol | 2.3.1.41 | (SMU103_RS06480 or SMU103_RS05700) and SMU103_RS00205 | -
4-methyl-3-oxo-pentanoyl-ACPNADP+ oxidoreductase | 4-methyl-3-oxo-pentanoyl-ACP + proton + Nicotinamide adenine dinucleotide phosphate - reduced <=> 4-methyl-3-hydroxy-pentanoyl-ACP + Nicotinamide adenine dinucleotide phosphate | cytosol | 1.1.1.100 | SMU103_RS06475 | -
3-methylbutanoyl-ACPmalonyl-[acyl-carrier-protein] C-acyltransferase (decarboxylating) | 3-methylbutanoyl-ACP,isovaleryl-ACP + proton + Malonyl-[acyl-carrier protein] => 5-methyl-3-oxo-hexanoyl-ACP + acyl carrier protein + Carbon dioxide | cytosol | 2.3.1.41 | SMU103_RS00205 and (SMU103_RS06480 or SMU103_RS05700) | -
5-methyl-3-oxo-hexanoyl-ACPNADP+ oxidoreductase | 5-methyl-3-oxo-hexanoyl-ACP + proton + Nicotinamide adenine dinucleotide phosphate - reduced <=> 5-methyl-3-hydroxy-hexanoyl-ACP + Nicotinamide adenine dinucleotide phosphate | cytosol | 1.1.1.100 | SMU103_RS06475 | -
5-methyl-3-hydroxy-hexanoyl-ACP hydro-lyase | 5-methyl-3-hydroxy-hexanoyl-ACP => 5-methyl-trans-hex-2-enoyl-ACP + Water | cytosol | 4.2.1.59 | - | -
5-methyl-trans-hex-2-enoyl-ACPNAD+ oxidoreductase (A-specific) | 5-methyl-trans-hex-2-enoyl-ACP + proton + Nicotinamide adenine dinucleotide - reduced => 5-methyl-hexanoyl-ACP + Nicotinamide adenine dinucleotide | cytosol | 1.3.1.9 | - | -
5-methyl-hexanoyl-ACPmalonyl-[acyl-carrier-protein] C-acyltransferase (decarboxylating) | 5-methyl-hexanoyl-ACP + proton + Malonyl-[acyl-carrier protein] => 7-methyl-3-oxo-octanoyl-ACP + acyl carrier protein + Carbon dioxide | cytosol | 2.3.1.41 | (SMU103_RS06480 or SMU103_RS05700) and SMU103_RS00205 | -
7-methyl-3-oxo-octanoyl-ACPNADP+ oxidoreductase | 7-methyl-3-oxo-octanoyl-ACP + proton + Nicotinamide adenine dinucleotide phosphate - reduced <=> 7-methyl-3-hydroxy-octanoyl-ACP + Nicotinamide adenine dinucleotide phosphate | cytosol | 1.1.1.100 | SMU103_RS06475 | -
7-methyl-3-hydroxy-octanoyl-ACP hydro-lyase | 7-methyl-3-hydroxy-octanoyl-ACP => 7-methyl-trans-oct-2-enoyl-ACP + Water | cytosol | 4.2.1.59 | - | -
7-methyl-trans-oct-2-enoyl-ACPNAD+ oxidoreductase (A-specific) | 7-methyl-trans-oct-2-enoyl-ACP + proton + Nicotinamide adenine dinucleotide - reduced => 7-methyl-octanoyl-ACP + Nicotinamide adenine dinucleotide | cytosol | 1.3.1.9 | - | -
7-methyl-octanoyl-ACPmalonyl-[acyl-carrier-protein] C-acyltransferase (decarboxylating) | 7-methyl-octanoyl-ACP + proton + Malonyl-[acyl-carrier protein] => 9-methyl-3-oxo-decanoyl-ACP + acyl carrier protein + Carbon dioxide | cytosol | 2.3.1.41 | (SMU103_RS06480 or SMU103_RS05700) and SMU103_RS00205 | -
9-methyl-3-oxo-decanoyl-ACPNADP+ oxidoreductase | 9-methyl-3-oxo-decanoyl-ACP + proton + Nicotinamide adenine dinucleotide phosphate - reduced <=> 9-methyl-3-hydroxy-decanoyl-ACP + Nicotinamide adenine dinucleotide phosphate | cytosol | 1.1.1.100 | SMU103_RS06475 | -
9-methyl-3-hydroxy-decanoyl-ACP hydro-lyase | 9-methyl-3-hydroxy-decanoyl-ACP => 9-methyl-trans-dec-2-enoyl-ACP + Water | cytosol | 4.2.1.59 | - | -
9-methyl-trans-dec-2-enoyl-ACPNAD+ oxidoreductase (A-specific) | 9-methyl-trans-dec-2-enoyl-ACP + proton + Nicotinamide adenine dinucleotide - reduced => 9-methyl-decanoyl-ACP + Nicotinamide adenine dinucleotide | cytosol | 1.3.1.9 | - | -
9-methyl-decanoyl-ACPmalonyl-[acyl-carrier-protein] C-acyltransferase (decarboxylating) | 9-methyl-decanoyl-ACP + proton + Malonyl-[acyl-carrier protein] => 11-methyl-3-oxo-dodecanoyl-ACP + acyl carrier protein + Carbon dioxide | cytosol | 2.3.1.41 | (SMU103_RS06480 or SMU103_RS05700) and SMU103_RS00205 | -
11-methyl-3-oxo-dodecanoyl-ACPNADP+ oxidoreductase | 11-methyl-3-oxo-dodecanoyl-ACP + proton + Nicotinamide adenine dinucleotide phosphate - reduced <=> 11-methyl-3-hydroxy-dodecanoyl-ACP + Nicotinamide adenine dinucleotide phosphate | cytosol | 1.1.1.100 | SMU103_RS06475 | -
11-methyl-3-hydroxy-dodecanoyl-ACP hydro-lyase | 11-methyl-3-hydroxy-dodecanoyl-ACP => 11-methyl-trans-dodec-2-enoyl-ACP + Water | cytosol | 4.2.1.59 | - | -
11-methyl-trans-dodec-2-enoyl-ACPNAD+ oxidoreductase (A-specific) | 11-methyl-trans-dodec-2-enoyl-ACP + proton + Nicotinamide adenine dinucleotide - reduced => 11-methyl-dodecanoyl-ACP + Nicotinamide adenine dinucleotide | cytosol | 1.3.1.9 | - | -
11-methyl-dodecanoyl-ACPmalonyl-[acyl-carrier-protein] C-acyltransferase (decarboxylating) | 11-methyl-dodecanoyl-ACP + proton + Malonyl-[acyl-carrier protein] => 13-methyl-3-oxo-tetra-decanoyl-ACP + acyl carrier protein + Carbon dioxide | cytosol | 2.3.1.41 | (SMU103_RS05700 or SMU103_RS06480) and SMU103_RS00205 | -
13-methyl-3-oxo-tetra-decanoyl-ACPNADP+ oxidoreductase | 13-methyl-3-oxo-tetra-decanoyl-ACP + proton + Nicotinamide adenine dinucleotide phosphate - reduced <=> 13-methyl-3-hydroxy-tetra-decanoyl-ACP + Nicotinamide adenine dinucleotide phosphate | cytosol | 1.1.1.100 | SMU103_RS06475 | -
13-methyl-3-hydroxy-tetra-decanoyl-ACP hydro-lyase | 13-methyl-3-hydroxy-tetra-decanoyl-ACP => 13-methyl-trans-tetra-dec-2-enoyl-ACP + Water | cytosol | 4.2.1.59 | - | -
13-methyl-trans-tetra-dec-2-enoyl-ACPNAD+ oxidoreductase (A-specific) | 13-methyl-trans-tetra-dec-2-enoyl-ACP + proton + Nicotinamide adenine dinucleotide - reduced => 13-methyl-tetra-decanoyl-ACP + Nicotinamide adenine dinucleotide | cytosol | 1.3.1.9 | - | -
13-methyl-tetra-decanoyl-ACPmalonyl-[acyl-carrier-protein] C-acyltransferase (decarboxylating) | 13-methyl-tetra-decanoyl-ACP + proton + Malonyl-[acyl-carrier protein] => 15-methyl-3-oxo-hexa-decanoyl-ACP + acyl carrier protein + Carbon dioxide | cytosol | 2.3.1.41 | SMU103_RS00205 and (SMU103_RS05700 or SMU103_RS06480) | -
15-methyl-3-oxo-hexa-decanoyl-ACPNADP+ oxidoreductase | 15-methyl-3-oxo-hexa-decanoyl-ACP + proton + Nicotinamide adenine dinucleotide phosphate - reduced <=> 15-methyl-3-hydroxy-hexa-decanoyl-ACP + Nicotinamide adenine dinucleotide phosphate | cytosol | 1.1.1.100 | SMU103_RS06475 | -
15-methyl-3-hydroxy-hexa-decanoyl-ACP hydro-lyase | 15-methyl-3-hydroxy-hexa-decanoyl-ACP => 15-methyl-trans-hexa-dec-2-enoyl-ACP + Water | cytosol | 4.2.1.59 | - | -
15-methyl-trans-hexa-dec-2-enoyl-ACPNAD+ oxidoreductase (A-specific) | 15-methyl-trans-hexa-dec-2-enoyl-ACP + proton + Nicotinamide adenine dinucleotide - reduced => 15-methyl-hexa-decanoyl-ACP + Nicotinamide adenine dinucleotide | cytosol | 1.3.1.9 | - | -
4-methyl-3-oxo-hexanoyl-ACPmalonyl-[acyl-carrier-protein] C-acyltransferase (decarboxylating) | 2-methylbutanoyl-ACP,2-methylbutyryl-ACP + proton + Malonyl-[acyl-carrier protein] => 4-methyl-3-oxo-hexanoyl-ACP + acyl carrier protein + Carbon dioxide | cytosol | 2.3.1.41 | SMU103_RS00205 and (SMU103_RS06480 or SMU103_RS05700) | -
4-methyl-3-oxo-hexanoyl-ACPNADP+ oxidoreductase | 4-methyl-3-oxo-hexanoyl-ACP + proton + Nicotinamide adenine dinucleotide phosphate - reduced <=> 4-methyl-3-hydroxy-hexanoyl-ACP + Nicotinamide adenine dinucleotide phosphate | cytosol | 1.1.1.100 | SMU103_RS06475 | -
4-methyl-3-hydroxy-hexanoyl-ACP hydro-lyase | 4-methyl-3-hydroxy-hexanoyl-ACP => 4-methyl-trans-hex-2-enoyl-ACP + Water | cytosol | 4.2.1.59 | - | -
4-methyl-trans-hex-2-enoyl-ACPNAD+ oxidoreductase (A-specific) | 4-methyl-trans-hex-2-enoyl-ACP + proton + Nicotinamide adenine dinucleotide - reduced => 4-methyl-hexanoyl-ACP + Nicotinamide adenine dinucleotide | cytosol | 1.3.1.9 | - | -
4-methyl-hexanoyl-ACPmalonyl-[acyl-carrier-protein] C-acyltransferase (decarboxylating) | 4-methyl-hexanoyl-ACP + proton + Malonyl-[acyl-carrier protein] => 6-methyl-3-oxo-octanoyl-ACP + acyl carrier protein + Carbon dioxide | cytosol | 2.3.1.41 | SMU103_RS00205 and (SMU103_RS06480 or SMU103_RS05700) | -
6-methyl-3-oxo-octanoyl-ACPNADP+ oxidoreductase | 6-methyl-3-oxo-octanoyl-ACP + proton + Nicotinamide adenine dinucleotide phosphate - reduced <=> 6-methyl-3-hydroxy-octanoyl-ACP + Nicotinamide adenine dinucleotide phosphate | cytosol | 1.1.1.100 | SMU103_RS06475 | -
6-methyl-3-hydroxy-octanoyl-ACP hydro-lyase | 6-methyl-3-hydroxy-octanoyl-ACP => 6-methyl-trans-oct-2-enoyl-ACP + Water | cytosol | 4.2.1.59 | - | -
6-methyl-trans-oct-2-enoyl-ACPNAD+ oxidoreductase (A-specific) | 6-methyl-trans-oct-2-enoyl-ACP + proton + Nicotinamide adenine dinucleotide - reduced => 6-methyl-octanoyl-ACP + Nicotinamide adenine dinucleotide | cytosol | 1.3.1.9 | - | -
6-methyl-octanoyl-ACPmalonyl-[acyl-carrier-protein] C-acyltransferase (decarboxylating) | 6-methyl-octanoyl-ACP + proton + Malonyl-[acyl-carrier protein] => 8-methyl-3-oxo-decanoyl-ACP + acyl carrier protein + Carbon dioxide | cytosol | 2.3.1.41 | SMU103_RS00205 and (SMU103_RS05700 or SMU103_RS06480) | -
8-methyl-3-oxo-decanoyl-ACPNADP+ oxidoreductase | 8-methyl-3-oxo-decanoyl-ACP + proton + Nicotinamide adenine dinucleotide phosphate - reduced <=> 8-methyl-3-hydroxy-decanoyl-ACP + Nicotinamide adenine dinucleotide phosphate | cytosol | 1.1.1.100 | SMU103_RS06475 | -
8-methyl-3-hydroxy-decanoyl-ACP hydro-lyase | 8-methyl-3-hydroxy-decanoyl-ACP => 8-methyl-trans-dec-2-enoyl-ACP + Water | cytosol | 4.2.1.59 | - | -
8-methyl-trans-dec-2-enoyl-ACPNAD+ oxidoreductase (A-specific) | 8-methyl-trans-dec-2-enoyl-ACP + proton + Nicotinamide adenine dinucleotide - reduced => 8-methyl-decanoyl-ACP + Nicotinamide adenine dinucleotide | cytosol | 1.3.1.9 | - | -
8-methyl-decanoyl-ACPmalonyl-[acyl-carrier-protein] C-acyltransferase (decarboxylating) | 8-methyl-decanoyl-ACP + proton + Malonyl-[acyl-carrier protein] => 10-methyl-3-oxo-dodecanoyl-ACP + acyl carrier protein + Carbon dioxide | cytosol | 2.3.1.41 | (SMU103_RS06480 or SMU103_RS05700) and SMU103_RS00205 | -
10-methyl-3-oxo-dodecanoyl-ACPNADP+ oxidoreductase | 10-methyl-3-oxo-dodecanoyl-ACP + proton + Nicotinamide adenine dinucleotide phosphate - reduced <=> 10-methyl-3-hydroxy-dodecanoyl-ACP + Nicotinamide adenine dinucleotide phosphate | cytosol | 1.1.1.100 | SMU103_RS06475 | -
10-methyl-3-hydroxy-dodecanoyl-ACP hydro-lyase | 10-methyl-3-hydroxy-dodecanoyl-ACP => 10-methyl-trans-dodec-2-enoyl-ACP + Water | cytosol | 4.2.1.59 | - | -
10-methyl-trans-dodec-2-enoyl-ACPNAD+ oxidoreductase (A-specific) | 10-methyl-trans-dodec-2-enoyl-ACP + proton + Nicotinamide adenine dinucleotide - reduced => 10-methyl-dodecanoyl-ACP + Nicotinamide adenine dinucleotide | cytosol | 1.3.1.9 | - | -
10-methyl-dodecanoyl-ACPmalonyl-[acyl-carrier-protein] C-acyltransferase (decarboxylating) | 10-methyl-dodecanoyl-ACP + proton + Malonyl-[acyl-carrier protein] => 12-methyl-3-oxo-tetra-decanoyl-ACP + acyl carrier protein + Carbon dioxide | cytosol | 2.3.1.41 | SMU103_RS00205 and (SMU103_RS05700 or SMU103_RS06480) | -
12-methyl-3-oxo-tetra-decanoyl-ACPNADP+ oxidoreductase | 12-methyl-3-oxo-tetra-decanoyl-ACP + proton + Nicotinamide adenine dinucleotide phosphate - reduced <=> 12-methyl-3-hydroxy-tetra-decanoyl-ACP + Nicotinamide adenine dinucleotide phosphate | cytosol | 1.1.1.100 | SMU103_RS06475 | -
12-methyl-3-hydroxy-tetra-decanoyl-ACP hydro-lyase | 12-methyl-3-hydroxy-tetra-decanoyl-ACP => 12-methyl-trans-tetra-dec-2-enoyl-ACP + Water | cytosol | 4.2.1.59 | - | -
12-methyl-trans-tetra-dec-2-enoyl-ACPNAD+ oxidoreductase (A-specific) | 12-methyl-trans-tetra-dec-2-enoyl-ACP + proton + Nicotinamide adenine dinucleotide - reduced => 12-methyl-tetra-decanoyl-ACP + Nicotinamide adenine dinucleotide | cytosol | 1.3.1.9 | - | -
12-methyl-tetra-decanoyl-ACPmalonyl-[acyl-carrier-protein] C-acyltransferase (decarboxylating) | 12-methyl-tetra-decanoyl-ACP + proton + Malonyl-[acyl-carrier protein] => 14-methyl-3-oxo-hexa-decanoyl-ACP + acyl carrier protein + Carbon dioxide | cytosol | 2.3.1.41 | (SMU103_RS05700 or SMU103_RS06480) and SMU103_RS00205 | -
14-methyl-3-oxo-hexa-decanoyl-ACPNADP+ oxidoreductase | 14-methyl-3-oxo-hexa-decanoyl-ACP + proton + Nicotinamide adenine dinucleotide phosphate - reduced <=> 14-methyl-3-hydroxy-hexa-decanoyl-ACP + Nicotinamide adenine dinucleotide phosphate | cytosol | 1.1.1.100 | SMU103_RS06475 | -
14-methyl-3-hydroxy-hexa-decanoyl-ACP hydro-lyase | 14-methyl-3-hydroxy-hexa-decanoyl-ACP => 14-methyl-trans-hexa-dec-2-enoyl-ACP + Water | cytosol | 4.2.1.59 | - | -
14-methyl-trans-hexa-dec-2-enoyl-ACPNAD+ oxidoreductase (A-specific) | 14-methyl-trans-hexa-dec-2-enoyl-ACP + proton + Nicotinamide adenine dinucleotide - reduced => 14-methyl-hexa-decanoyl-ACP + Nicotinamide adenine dinucleotide | cytosol | 1.3.1.9 | - | -
4-methyl-pentanoyl-ACPmalonyl-[acyl-carrier-protein] C-acyltransferase (decarboxylating) | 4-methyl-pentanoyl-ACP + proton + Malonyl-[acyl-carrier protein] => 6-methyl-3-oxo-heptanoyl-ACP + acyl carrier protein + Carbon dioxide | cytosol | 2.3.1.41 | (SMU103_RS06480 or SMU103_RS05700) and SMU103_RS00205 | -
6-methyl-3-oxo-heptanoyl-ACPNADP+ oxidoreductase | 6-methyl-3-oxo-heptanoyl-ACP + proton + Nicotinamide adenine dinucleotide phosphate - reduced <=> 6-methyl-3-hydroxy-heptanoyl-ACP + Nicotinamide adenine dinucleotide phosphate | cytosol | 1.1.1.100 | SMU103_RS06475 | -
6-methyl-heptanoyl-ACPmalonyl-[acyl-carrier-protein] C-acyltransferase (decarboxylating) | 6-methyl-heptanoyl-ACP + proton + Malonyl-[acyl-carrier protein] => 8-methyl-3-oxo-nonanoyl-ACP + acyl carrier protein + Carbon dioxide | cytosol | 2.3.1.41 | SMU103_RS00205 and (SMU103_RS05700 or SMU103_RS06480) | -
8-methyl-3-oxo-nonanoyl-ACPNADP+ oxidoreductase | 8-methyl-3-oxo-nonanoyl-ACP + proton + Nicotinamide adenine dinucleotide phosphate - reduced <=> 8-methyl-3-hydroxy-nonanoyl-ACP + Nicotinamide adenine dinucleotide phosphate | cytosol | 1.1.1.100 | SMU103_RS06475 | -
8-methyl-nonanoyl-ACPmalonyl-[acyl-carrier-protein] C-acyltransferase (decarboxylating) | 8-methyl-nonanoyl-ACP + proton + Malonyl-[acyl-carrier protein] => 10-methyl-3-oxo-undecanoyl-ACP + acyl carrier protein + Carbon dioxide | cytosol | 2.3.1.41 | (SMU103_RS06480 or SMU103_RS05700) and SMU103_RS00205 | -
10-methyl-3-oxo-undecanoyl-ACPNADP+ oxidoreductase | 10-methyl-3-oxo-undecanoyl-ACP + proton + Nicotinamide adenine dinucleotide phosphate - reduced <=> 10-methyl-3-hydroxy-undecanoyl-ACP + Nicotinamide adenine dinucleotide phosphate | cytosol | 1.1.1.100 | SMU103_RS06475 | -
3-hydroxyacyl-CoA dehydratase (3-hydroxybutanoyl-CoA) | (S)-3-hydroxybutanoyl-CoA(4-) <=> crotonoyl-CoA(4-) + Water | cytosol | 4.2.1.17 | WP_002266578.1 | -
3-hydroxyacyl-CoA dehydratase (3-hydroxyisobutyryl-CoA) | 2-Methylprop-2-enoyl-CoA + Water => (S)-3-Hydroxyisobutyryl-CoA | cytosol | 4.2.1.17 | WP_002266578.1 | -
3-hydroxyacyl-CoA dehydratase (3-hydroxyoctanoyl-CoA) | (S)-3-Hydroxyoctanoyl-CoA <=> Water + trans-Oct-2-enoyl-CoA | cytosol | 4.2.1.17 | WP_002266578.1 | -
3-hydroxyacyl-CoA dehydratase (3-hydroxydecanoyl-CoA) | (S)-3-Hydroxydecanoyl-CoA <=> trans-Dec-2-enoyl-CoA + Water | cytosol | 4.2.1.17 | WP_002266578.1 | -
3-hydroxyacyl-CoA dehydratase (3-hydroxydodecanoyl-CoA) | (S)-3-Hydroxydodecanoyl-CoA <=> trans-Dodec-2-enoyl-CoA + Water | cytosol | 4.2.1.17 | WP_002266578.1 | -
3-hydroxyacyl-CoA dehydratase (3-hydroxytetradecanoyl-CoA) | (S)-3-Hydroxytetradecanoyl-CoA <=> Water + trans-Tetradec-2-enoyl-CoA | cytosol | 4.2.1.17 | WP_002266578.1 | -
3-hydroxyacyl-CoA dehydratase (3-hydroxyhexadecanoyl-CoA) | (S)-3-Hydroxyhexadecanoyl-CoA <=> Water + trans-Hexadec-2-enoyl-CoA | cytosol | 4.2.1.17 | WP_002266578.1 | -
2-Methylprop-2-enoyl-CoA (2-Methylbut-2-enoyl-CoA) | 2-methylcrotonoyl-CoA(4-) + Water <=> (2S,3S)-3-hydroxy-2-methylbutanoyl-CoA(4-) | cytosol | 4.2.1.17 | WP_002266578.1 | -
beta-ketoacyl-ACP synthase | Acetyl-ACP + proton + Malonyl-[acyl-carrier protein] => acyl carrier protein + Acetoacetyl-ACP + Carbon dioxide | cytosol | 2.3.1.41 | (SMU103_RS06480 or SMU103_RS05700) and SMU103_RS00205 | -
3-oxoacyl-[acyl-carrier-protein] reductase (n-C4:0) | Acetoacetyl-ACP + proton + Nicotinamide adenine dinucleotide phosphate - reduced <=> (3R)-3-Hydroxyacyl-[acyl-carrier protein] + Nicotinamide adenine dinucleotide phosphate | cytosol | 1.1.1.100 | SMU103_RS06475 | -
3-hydroxyacyl-[acyl-carrier-protein] dehydratase (n-C4:0) | (3R)-3-Hydroxyacyl-[acyl-carrier protein] => But-2-enoyl-[acyl-carrier protein] + Water | cytosol | 4.2.1.59 | - | -
enoyl-[acyl-carrier-protein] reductase (NADH) (n-C4:0) | But-2-enoyl-[acyl-carrier protein] + proton + Nicotinamide adenine dinucleotide - reduced => Butyryl-ACP (n-C4:0ACP) + Nicotinamide adenine dinucleotide | cytosol | 1.3.1.9 | - | -
3-oxoacyl-[acyl-carrier-protein] synthase (n-C6:0) | Butyryl-ACP (n-C4:0ACP) + proton + Malonyl-[acyl-carrier protein] => 3-Oxohexanoyl-[acyl-carrier protein] + acyl carrier protein + Carbon dioxide | cytosol | 2.3.1.41 | SMU103_RS00205 and (SMU103_RS06480 or SMU103_RS05700) | -
3-oxoacyl-[acyl-carrier-protein] reductase (n-C6:0) | 3-Oxohexanoyl-[acyl-carrier protein] + proton + Nicotinamide adenine dinucleotide phosphate - reduced <=> (R)-3-Hydroxyhexanoyl-[acyl-carrier protein] + Nicotinamide adenine dinucleotide phosphate | cytosol | 1.1.1.100 | SMU103_RS06475 | -
3-hydroxyacyl-[acyl-carrier-protein] dehydratase (n-C6:0) | (R)-3-Hydroxyhexanoyl-[acyl-carrier protein] => Water + trans-Hex-2-enoyl-[acyl-carrier protein] | cytosol | 4.2.1.59 | - | -
enoyl-[acyl-carrier-protein] reductase (NADH) (n-C6:0) | proton + Nicotinamide adenine dinucleotide - reduced + trans-Hex-2-enoyl-[acyl-carrier protein] => Hexanoyl-ACP (n-C6:0ACP) + Nicotinamide adenine dinucleotide | cytosol | 1.3.1.9 | - | -
3-oxoacyl-[acyl-carrier-protein] synthase (n-C8:0) | proton + Hexanoyl-ACP (n-C6:0ACP) + Malonyl-[acyl-carrier protein] => 3-Oxooctanoyl-[acyl-carrier protein] + acyl carrier protein + Carbon dioxide | cytosol | 2.3.1.41 | SMU103_RS00205 and (SMU103_RS05700 or SMU103_RS06480) | -
3-oxoacyl-[acyl-carrier-protein] reductase (n-C8:0) | 3-Oxooctanoyl-[acyl-carrier protein] + proton + Nicotinamide adenine dinucleotide phosphate - reduced <=> (R)-3-Hydroxyoctanoyl-[acyl-carrier protein] + Nicotinamide adenine dinucleotide phosphate | cytosol | 1.1.1.100 | SMU103_RS06475 | -
3-hydroxyacyl-[acyl-carrier-protein] dehydratase (n-C8:0) | (R)-3-Hydroxyoctanoyl-[acyl-carrier protein] => Water + trans-Oct-2-enoyl-[acyl-carrier protein] | cytosol | 4.2.1.59 | - | -
enoyl-[acyl-carrier-protein] reductase (NADH) (n-C8:0) | proton + Nicotinamide adenine dinucleotide - reduced + trans-Oct-2-enoyl-[acyl-carrier protein] => Nicotinamide adenine dinucleotide + Octanoyl-ACP (n-C8:0ACP) | cytosol | 1.3.1.9 | - | -
3-oxoacyl-[acyl-carrier-protein] synthase (n-C10:0) | proton + Malonyl-[acyl-carrier protein] + Octanoyl-ACP (n-C8:0ACP) => 3-Oxodecanoyl-[acyl-carrier protein] + acyl carrier protein + Carbon dioxide | cytosol | 2.3.1.41 | SMU103_RS00205 and (SMU103_RS06480 or SMU103_RS05700) | -
3-oxoacyl-[acyl-carrier-protein] reductase (n-C10:0) | 3-Oxodecanoyl-[acyl-carrier protein] + proton + Nicotinamide adenine dinucleotide phosphate - reduced <=> (R)-3-Hydroxydecanoyl-[acyl-carrier protein] + Nicotinamide adenine dinucleotide phosphate | cytosol | 1.1.1.100 | SMU103_RS06475 | -
3-hydroxyacyl-[acyl-carrier-protein] dehydratase (n-C10:0) | (R)-3-Hydroxydecanoyl-[acyl-carrier protein] => Water + trans-Dec-2-enoyl-[acyl-carrier protein] | cytosol | 4.2.1.59 | - | -
enoyl-[acyl-carrier-protein] reductase (NADH) (n-C10:0) | proton + Nicotinamide adenine dinucleotide - reduced + trans-Dec-2-enoyl-[acyl-carrier protein] => Decanoyl-ACP (n-C10:0ACP) + Nicotinamide adenine dinucleotide | cytosol | 1.3.1.9 | - | -
3-oxoacyl-[acyl-carrier-protein] synthase (n-C12:0) | Decanoyl-ACP (n-C10:0ACP) + proton + Malonyl-[acyl-carrier protein] => 3-Oxododecanoyl-[acyl-carrier protein] + acyl carrier protein + Carbon dioxide | cytosol | 2.3.1.41 | (SMU103_RS05700 or SMU103_RS06480) and SMU103_RS00205 | -
3-oxoacyl-[acyl-carrier-protein] reductase (n-C12:0) | 3-Oxododecanoyl-[acyl-carrier protein] + proton + Nicotinamide adenine dinucleotide phosphate - reduced <=> (R)-3-Hydroxydodecanoyl-[acyl-carrier protein] + Nicotinamide adenine dinucleotide phosphate | cytosol | 1.1.1.100 | SMU103_RS06475 | -
3-hydroxyacyl-[acyl-carrier-protein] dehydratase (n-C12:0) | (R)-3-Hydroxydodecanoyl-[acyl-carrier protein] => Water + trans-Dodec-2-enoyl-[acyl-carrier protein] | cytosol | 4.2.1.59 | - | -
enoyl-[acyl-carrier-protein] reductase (NADH) (n-C12:0) | proton + Nicotinamide adenine dinucleotide - reduced + trans-Dodec-2-enoyl-[acyl-carrier protein] => Dodecanoyl-ACP (n-C12:0ACP) + Nicotinamide adenine dinucleotide | cytosol | 1.3.1.9 | - | -
3-oxoacyl-[acyl-carrier-protein] synthase (n-C14:0) | Dodecanoyl-ACP (n-C12:0ACP) + proton + Malonyl-[acyl-carrier protein] => 3-Oxotetradecanoyl-[acyl-carrier protein] + acyl carrier protein + Carbon dioxide | cytosol | 2.3.1.41 | (SMU103_RS06480 or SMU103_RS05700) and SMU103_RS00205 | -
3-oxoacyl-[acyl-carrier-protein] reductase (n-C14:0) | 3-Oxotetradecanoyl-[acyl-carrier protein] + proton + Nicotinamide adenine dinucleotide phosphate - reduced <=> (R)-3-Hydroxytetradecanoyl-[acyl-carrier protein] + Nicotinamide adenine dinucleotide phosphate | cytosol | 1.1.1.100 | SMU103_RS06475 | -
3-hydroxyacyl-[acyl-carrier-protein] dehydratase (n-C14:0) | (R)-3-Hydroxytetradecanoyl-[acyl-carrier protein] => Water + trans-Tetradec-2-enoyl-[acyl-carrier protein] | cytosol | 4.2.1.59 | - | -
enoyl-[acyl-carrier-protein] reductase (NADH) (n-C14:0) | proton + Nicotinamide adenine dinucleotide - reduced + trans-Tetradec-2-enoyl-[acyl-carrier protein] => Myristoyl-ACP (n-C14:0ACP) + Nicotinamide adenine dinucleotide | cytosol | 1.3.1.9 | - | -
3-oxoacyl-[acyl-carrier-protein] synthase (n-C16:0) | proton + Malonyl-[acyl-carrier protein] + Myristoyl-ACP (n-C14:0ACP) => 3-Oxohexadecanoyl-[acyl-carrier protein] + acyl carrier protein + Carbon dioxide | cytosol | 2.3.1.41 | (SMU103_RS06480 or SMU103_RS05700) and SMU103_RS00205 | -
3-oxoacyl-[acyl-carrier-protein] reductase (n-C16:0) | 3-Oxohexadecanoyl-[acyl-carrier protein] + proton + Nicotinamide adenine dinucleotide phosphate - reduced <=> R-3-hydroxypalmitoyl-[acyl-carrier protein] + Nicotinamide adenine dinucleotide phosphate | cytosol | 1.1.1.100 | SMU103_RS06475 | -
3-hydroxyacyl-[acyl-carrier-protein] dehydratase (n-C16:0) | R-3-hydroxypalmitoyl-[acyl-carrier protein] => Water + trans-Hexadec-2-enoyl-[acyl-carrier protein] | cytosol | 4.2.1.59 | - | -
enoyl-[acyl-carrier-protein] reductase (NADH) (n-C16:0) | proton + Nicotinamide adenine dinucleotide - reduced + trans-Hexadec-2-enoyl-[acyl-carrier protein] => Nicotinamide adenine dinucleotide + Palmitoyl-ACP (n-C16:0ACP) | cytosol | 1.3.1.9 | - | -
3-oxoacyl-[acyl-carrier-protein] synthase (n-C18:0) | proton + Malonyl-[acyl-carrier protein] + Palmitoyl-ACP (n-C16:0ACP) => 3-Oxooctadecanoyl-[acyl-carrier protein] + acyl carrier protein + Carbon dioxide | cytosol | 2.3.1.41 | (SMU103_RS05700 or SMU103_RS06480) and SMU103_RS00205 | -
3-oxoacyl-[acyl-carrier-protein] reductase (n-C18:0) | 3-Oxooctadecanoyl-[acyl-carrier protein] + proton + Nicotinamide adenine dinucleotide phosphate - reduced <=> (R)-3-Hydroxyoctadecanoyl-[acyl-carrier protein] + Nicotinamide adenine dinucleotide phosphate | cytosol | 1.1.1.100 | SMU103_RS06475 | -
3-hydroxyacyl-[acyl-carrier-protein] dehydratase (n-C18:0) | (R)-3-Hydroxyoctadecanoyl-[acyl-carrier protein] => Water + trans-octadec-2-enoyl-[acyl-carrier protein] | cytosol | 4.2.1.59 | - | -
enoyl-[acyl-carrier-protein] reductase (NADH) (n-C18:0) | proton + Nicotinamide adenine dinucleotide - reduced + trans-octadec-2-enoyl-[acyl-carrier protein] => Nicotinamide adenine dinucleotide + Octadecanoyl-ACP (n-C18:0ACP) | cytosol | 1.3.1.9 | - | -
Palmitoyl Coenzyme A Hydrolase | docosanoylcoa + Water <=> Coenzyme A + Behenic acid + proton | cytosol | - | WP_002265908.1 or SMU103_RS05325 | -
Palmitoyl Coenzyme A Hydrolase | Water + tetracosanoyl-CoA (n-C24:0CoA) <=> Coenzyme A + proton + lignocerate | cytosol | 3.1.2.2 | SMU103_RS05325 or WP_002265908.1 | -
RE3237 | Water + nervonyl coenzyme A <=> Coenzyme A + proton + nervonate | cytosol | - | WP_002265908.1 or SMU103_RS05325 | -
RE3238 | 11-cis-eicosenoyl-CoA + Water <=> Eicosenoic acid + Coenzyme A + proton | cytosol | - | WP_002265908.1 or SMU103_RS05325 | -
RE3239 | cis-13-docosenoyl-CoA + Water <=> Coenzyme A + docosenoic acid (C22:1) + proton | cytosol | - | WP_002265908.1 or SMU103_RS05325 | -

Subsystem: Fatty acid synthesis